Roseibacterium-elongatum (paromita98/RECONSTRUCTION-OF-GENOME-SCALE-METABOLIC-MODEL): jasmonic acid biosynthesis
Organism: Roseicyclus elongatus
25 reactions and 2 genes.

1. Succinyl-CoA:acetyl-CoA C-acyltransferase (rxn00598_c0), EC 2.3.1.174
   CoA + 3-Oxoadipyl-CoA => Acetyl-CoA + Succinyl-CoA  (cytosol)
   Genes: NZ_CP004372_1_2277660_2278862

2. acetyl-CoA:propanoyl-CoA 2-C-acetyltransferase (rxn00676_c0), EC 2.3.1.9, 2.3.1.16
   Acetyl-CoA + Propionyl-CoA <=> CoA + 2-Methylacetoacetyl-CoA  (cytosol)
   Genes: NZ_CP004372_1_2277660_2278862

3. butanoyl-CoA:acetyl-CoA C-butanoyltransferase (rxn00874_c0), EC 2.3.1.9, 2.3.1.16
   Acetyl-CoA + Butyryl-CoA <=> CoA + 3-Oxohexanoyl-CoA  (cytosol)
   Genes: NZ_CP004372_1_2277660_2278862

4. Octanoyl-CoA:acetyl-CoA C-acyltransferase (rxn02680_c0), EC 2.3.1.9, 2.3.1.16
   Acetyl-CoA + Octanoyl-CoA <=> CoA + 3-Oxodecanoyl-CoA  (cytosol)
   Genes: NZ_CP004372_1_2277660_2278862

5. myristoyl-CoA:acetylCoA C-myristoyltransferase (rxn02804_c0), EC 2.3.1.9, 2.3.1.16
   Acetyl-CoA + Myristoyl-CoA <=> CoA + 3-Oxopalmitoyl-CoA  (cytosol)
   Genes: NZ_CP004372_1_2277660_2278862

6. Decanoyl-CoA:acetyl-CoA C-acyltransferase (rxn03243_c0), EC 2.3.1.9, 2.3.1.16
   Acetyl-CoA + Decanoyl-CoA <=> CoA + 3-Oxododecanoyl-CoA  (cytosol)
   Genes: NZ_CP004372_1_2277660_2278862

7. Hexanoyl-CoA:acetyl-CoA C-acyltransferase (rxn03248_c0), EC 2.3.1.9, 2.3.1.16
   Acetyl-CoA + Hexanoyl-CoA <=> CoA + 3-Oxooctanoyl-CoA  (cytosol)
   Genes: NZ_CP004372_1_2277660_2278862

8. rxn03796 (rxn03796_c0), EC 2.3.1.9, 2.3.1.16
   CoA + Benzoyl acetyl-CoA <=> H+ + Acetyl-CoA + Benzoyl-CoA  (cytosol)
   Genes: NZ_CP004372_1_2277660_2278862

9. Acyl-CoA:acetyl-CoA C-acyltransferase (rxn05831_c0), EC 2.3.1.9, 2.3.1.16
   Acetyl-CoA + Acyl-CoA <=> CoA + 3-Oxoacyl-CoA  (cytosol)
   Genes: NZ_CP004372_1_2277660_2278862

10. Lauroyl-CoA:acetyl-CoA C-acyltransferase (rxn06510_c0), EC 2.3.1.9, 2.3.1.16
   Acetyl-CoA + Lauroyl-CoA <=> CoA + 3-Oxotetradecanoyl-CoA  (cytosol)
   Genes: NZ_CP004372_1_2277660_2278862

11. rxn07681 (rxn07681_c0), EC 2.3.1.9, 2.3.1.16
   Acetyl-CoA + OPC6-CoA <=> CoA + 3-Oxo-OPC8-CoA  (cytosol)
   Genes: NZ_CP004372_1_2277660_2278862

12. rxn07685 (rxn07685_c0), EC 2.3.1.9, 2.3.1.16
   Acetyl-CoA + OPC4-CoA <=> CoA + 3-Oxo-OPC6-CoA  (cytosol)
   Genes: NZ_CP004372_1_2277660_2278862

13. rxn07689 (rxn07689_c0), EC 2.3.1.9, 2.3.1.16
   Acetyl-CoA + (+)-7-Isojasmonic acid CoA <=> CoA + 3-Oxo-OPC4-CoA  (cytosol)
   Genes: NZ_CP004372_1_2277660_2278862

14. rxn07727 (rxn07727_c0), EC 2.3.1.9, 2.3.1.16
   Acetyl-CoA + (4Z,7Z,10Z,13Z,16Z,19Z)-Docosahexaenoyl-CoA <=> CoA + (6Z,9Z,12Z,15Z,18Z,21Z)-3-Oxotetracosahexa-6,9,12,15,18,21-enoyl-CoA  (cytosol)
   Genes: NZ_CP004372_1_2277660_2278862

15. rxn07743 (rxn07743_c0), EC 2.3.1.9, 2.3.1.16
   Acetyl-CoA + (4Z,7Z,10Z,13Z,16Z)-Docosapentaenoyl-CoA <=> CoA + (6Z,9Z,12Z,15Z,18Z)-3-Oxotetracosapenta-6,9,12,15,18-enoyl-CoA  (cytosol)
   Genes: NZ_CP004372_1_2277660_2278862

16. 7-methyl-3-oxo-6-octenoyl-CoA:acetyl-CoA C-acyltransferase (rxn07880_c0), EC 2.3.1.9, 2.3.1.16
   CoA + 7-Methyl-3-oxo-6-octenoyl-CoA <=> Acetyl-CoA + 5-Methylhex-4-enoyl-CoA  (cytosol)
   Genes: NZ_CP004372_1_2277660_2278862

17. 3-methylcrotonyl-CoA:acetyl-CoA C-acyltransferase (rxn07884_c0), EC 2.3.1.9, 2.3.1.16
   CoA + 5-Methyl-3-oxo-4-hexenoyl-CoA <=> H+ + Acetyl-CoA + Dimethylacryloyl-CoA  (cytosol)
   Genes: NZ_CP004372_1_2277660_2278862

18. acetyl-CoA C-acyltransferase, putative / 3-ketoacyl-CoA thiolase, putative (rxn03288_c0), EC 2.3.1.9, 2.3.1.16
   CoA + 3alpha,7alpha-Dihydroxy-5beta-24-oxocholestanoyl-CoA => Propionyl-CoA + Chenodeoxyglycocholoyl-CoA  (cytosol)
   Genes: NZ_CP004372_1_2277660_2278862

19. Acyl-CoA hydrolase (rxn05824_c0), EC 3.1.2.20
   H2O + Acyl-CoA => 2 H+ + CoA + Carboxylic acid  (cytosol)

20. 3-ketoacyl-CoA thiolase (rxn08767_c0), EC 2.3.1.9, 2.3.1.16
   CoA + 3-Oxostearoyl-CoA => H+ + Acetyl-CoA + Palmitoyl-CoA  (cytosol)
   Genes: NZ_CP004372_1_2277660_2278862

21. acyl-CoA oxidase (hexadecanoyl-CoA), peroxisomal (rxn09476_c0), EC 1.3.3.6
   O2 + Palmitoyl-CoA => H2O2 + (2E)-Hexadecenoyl-CoA  (cytosol)
   Genes: NZ_CP004372_1_2206599_2205436

22. acyl-CoA oxidase (octadecanoyl-CoA), peroxisomal (rxn09475_c0), EC 1.3.3.6
   H+ + O2 + strcoa => H2O2 + (2E)-Octadecenoyl-CoA  (cytosol)
   Genes: NZ_CP004372_1_2206599_2205436

23. acyl-CoA oxidase (rxn09477_c0), EC 1.3.3.6
   O2 + Myristoyl-CoA => H2O2 + (2E)-Tetradecenoyl-CoA  (cytosol)
   Genes: NZ_CP004372_1_2206599_2205436

24. acyl-CoA oxidase (dodecanoyl-CoA), peroxisomal (rxn09478_c0), EC 1.3.3.6
   O2 + Lauroyl-CoA => H2O2 + (2E)-Dodecenoyl-CoA  (cytosol)
   Genes: NZ_CP004372_1_2206599_2205436

25. acyl-CoA oxidase (decanoyl-CoA), peroxisomal (rxn09479_c0), EC 1.3.3.6
   O2 + Decanoyl-CoA => H2O2 + (2E)-Decenoyl-CoA  (cytosol)
   Genes: NZ_CP004372_1_2206599_2205436